One subsystem of AGORA2 Actinobacillus pleuropneumoniae S8, a genome-scale metabolic model of Actinobacillus pleuropneumoniae S8, version 2.01: 4 reactions and 5 genes.

1. CMP-N-acetylneuraminate:alpha-N-acetylneuraminyl-2,3-beta-D-galactoside alpha-2,8-N-acetylneuraminyltransferase
   CMP-N-acetyl-beta-neuraminate(2-) + alpha-N-acetylneuraminosyl-(2->3)-beta-D-galactosyl-(1->4)-beta-D-glucosylceramide(1-) <=> CMP + GD3 + proton  (cytosol)
   Genes: B838_RS0100585

2. CMP-N-acetylneuraminate:alpha-N-acetylneuraminyl-2,3-beta-D-galactoside alpha-2,8-N-acetylneuraminyltransferase
   alpha-N-Acetylneuraminyl-2,3-beta-D-galactosyl-R + CMP-N-acetyl-beta-neuraminate(2-) <=> alpha-N-Acetylneuraminyl-2,8-alpha-N-acetylneuraminyl-2,3-beta-D- galactosyl-R + CMP + proton  (cytosol)
   Genes: B838_RS0100585

3. D-Galactosyl-N-acetyl-D-galactosaminyl-(N-acetylneuraminyl)-D- galactosyl-D-glucosylceramide galactohydrolase
   ganglioside GM1 + Water <=> N-Acetyl-D-galactosaminyl-1,4-beta-N-acetylneuraminyl-2,3-alpha-D- galactosyl-1,4-beta-D-glucosylceramide + D-Galactose  (cytosol)
   Genes: B838_RS0109055 or WP_005617476.1

4. UDP-alpha-D-galactose:D-galactosyl-(1->4)-beta-D-glucosyl-R 3-beta-galactosyltransferase
   D-Galactosyl-1,4-beta-D-glucosyl-R + UDP-D-galactose(2-) <=> D-Galactosyl-1,3-beta-D-galactosyl-1,4-beta-D-glucosyl-R + proton + UDP  (cytosol)
   Genes: B838_RS0102155 or WP_005616484.1

Genes: B838_RS0100585, B838_RS0109055, WP_005617476.1, B838_RS0102155, WP_005616484.1

Subsystem: N-glycan degradation